Teichoic acid biosynthesis - Shewanella sp. WE21
KEGG pathway shew00552
Organism: Shewanella sp. WE21 (Prokaryotes > Bacteria > other Gammaproteobacteria > Shewanella)
Genes are placed on KEGG's reference pathway by orthology. The organism may not use every step.
Class: Metabolism > Glycan biosynthesis and metabolism

Reactions:
di-trans,poly-cis-Undecaprenyl diphosphate => di-trans,poly-cis-Undecaprenyl phosphate. di-trans,poly-cis-Undecaprenyl diphosphate + H2O <=> di-trans,poly-cis-Undecaprenyl phosphate + Orthophosphate (R05627, EC 3.6.1.27). Catalysed by undecaprenyl-diphosphatase: CKQ84_01810, CKQ84_21665; undecaprenyl-diphosphatase: CKQ84_10530.
UDP-N-acetyl-D-glucosamine + di-trans,poly-cis-Undecaprenyl phosphate => N-Acetyl-alpha-D-glucosaminyl-diphospho-ditrans,octacis-undecaprenol. UDP-N-acetyl-D-glucosamine + di-trans,poly-cis-Undecaprenyl phosphate <=> N-Acetyl-alpha-D-glucosaminyl-diphospho-ditrans,octacis-undecaprenol + UMP (R12859, EC 2.7.8.33). Catalysed by UDP-GlcNAc:undecaprenyl-phosphate/decaprenyl-phosphate GlcNAc-1-phosphate transferase: CKQ84_15655, CKQ84_15660.
